One subsystem of AGORA 1.03 Alcaligenes faecalis subsp. faecalis NCIB 8687, a genome-scale metabolic model of Alcaligenes faecalis subsp. faecalis NCIB 8687: 10 reactions and 12 genes.

reaction | equation | compartment | EC | gene rule | PMID
3, 4-Dihydroxyphenylethyleneglycol:NAD+ Oxidoreductase | 3,4-Dihydroxymandelaldehyde + H+ + NADH <=> 3,4-Dihydroxyphenylethyleneglycol + NAD+ | cytosol | 1.1.1.1 | g.24921.CDS.1754 or g.24921.CDS.1129 or g.24921.CDS.1817 or g.24921.CDS.2800 or g.24921.CDS.2671 | -
3-Hydroxy-L-Tyrosine Carboxy-Lyase | L-dopa + H+ => CO2 + dopaminium(1+) | cytosol | 4.1.1.28 | g.24921.CDS.2389 | -
Arogenate dehydrogenase (NAD+) | L-Arogenate + NAD+ <=> CO2 + NADH + L-tyrosine | cytosol | - | 1156918.4.peg.26 | -
L-Tyrosine Carboxy-Lyase | H+ + L-tyrosine => CO2 + tyraminium | cytosol | 4.1.1.25, 4.1.1.28 | g.24921.CDS.2389 | -
Tyrosine Transaminase | 2-Oxoglutarate + L-tyrosine <=> 3-(4-hydroxyphenyl)pyruvate + L-glutamate(1-) | cytosol | 2.6.1.1, 2.6.1.5, 2.6.1.57 | 1156918.4.peg.121 | -
4-Hydroxyphenylpyruvate:Oxygen Oxidoreductase | 3-(4-hydroxyphenyl)pyruvate + O2 => CO2 + homogentisate | cytosol | 1.13.11.27 | ((g.24921.CDS.2515)) or ((g.24921.CDS.2515)) | -
Homogentisate:Oxygen 1, 2-Oxidoreductase (Decyclizing) | homogentisate + O2 => 4-maleylacetoacetate + H+ | cytosol | 1.13.11.5 | g.24921.CDS.2881 | -
Methylamine:(acceptor) oxidoreductase (deaminating) | Oxidized ferredoxin + H2O + methylammonium => formaldehyde + Reduced ferredoxin + Ammonium | cytosol | - | g.24921.CDS.2757 | -
prephenate dehydrogenase | NAD+ + Prephenate => 3-(4-hydroxyphenyl)pyruvate + CO2 + NADH | cytosol | 1.3.1.12 | 1156918.4.peg.26 | -
PrephenateNADP+ oxidoreductase(decarboxylating) | NADP+ + Prephenate => 3-(4-hydroxyphenyl)pyruvate + CO2 + NADPH | cytosol | 1.3.1.13 | g.24921.CDS.636 | -

Genes: g.24921.CDS.1754, g.24921.CDS.1129, g.24921.CDS.1817, g.24921.CDS.2800, g.24921.CDS.2671, g.24921.CDS.2515, g.24921.CDS.2389, g.24921.CDS.2881, 1156918.4.peg.26, g.24921.CDS.2757, g.24921.CDS.636, 1156918.4.peg.121

Subsystem: Tyrosine metabolism